Galactose metabolism in Gardnerella vaginalis 75712
Subsystem of 698951.3 (emmamglass/bacterialvaginosis_interactions), a genome-scale metabolic model of Gardnerella vaginalis 75712. It holds 6 reactions and 18 genes.
The model file names no subsystems; reactions are grouped by the subsystem or pathway that their identifiers have in BiGG, VMH, KEGG or MetaCyc, so a group may be only a fragment of its pathway.
Identifiers like gvg:HMPREF0421_21246 are KEGG genes, often of other species, which seem to stand in for this genome's matching genes.

1. Lactose galactohydrolase, EC 3.2.1.108
   beta-Lactose + H2O <=> beta D-Galactose + ALPHA-D-GLUCOSE  (cytosol)
   Genes: gvg:HMPREF0421_21246 or alus:STSP2_02529 or gvg:HMPREF0421_21247 or bbp:BBPR_0482 or gvh:HMPREF9231_1385 or tit:Thit_0052

2. Sucrose Alpha-Glucohydrolase, EC 3.2.1.10, 3.2.1.20, 3.2.1.26
   Sucrose + H2O <=> D-Fructose + ALPHA-D-GLUCOSE  (cytosol)
   Genes: gvg:HMPREF0421_20204 or ane:AN27039_2097 or bfr:BF1397 or aft:BBF96_01660 or bpsc:BBPC_1736

3. 4-epimerase, EC 5.1.3.2
   UDP-glucose <=> UDP-galactose  (cytosol)
   Genes: con:TQ29_09885 or gvh:HMPREF9231_0364

4. UDP-D-galactopyranose furanomutase, EC 5.4.99.9
   UDP-galactose <=> UDP-D-galacto-1,4-furanose  (cytosol)
   Genes: gvg:HMPREF0421_20414 or lacy:A4V08_23345

5. UDPglucose:alpha-D-galactose-1-phosphate uridylyltransferase, EC 2.7.7.12
   D-Galactose 1-phosphate + UDP-glucose <=> UDP-galactose + Glucose-1-phosphate  (cytosol)
   Genes: gvh:HMPREF9231_0439 or gvh:HMPREF9231_0356

6. ATP:D-galactose 1-phosphotransferase, EC 2.7.1.6
   ATP + Galactose <=> ADP + H+ + D-Galactose 1-phosphate  (cytosol)
   Genes: gvg:HMPREF0421_21182

Genes: gvg:HMPREF0421_21246, alus:STSP2_02529, gvg:HMPREF0421_21247, bbp:BBPR_0482, gvh:HMPREF9231_1385, tit:Thit_0052, gvg:HMPREF0421_20204, ane:AN27039_2097, bfr:BF1397, aft:BBF96_01660, bpsc:BBPC_1736, gvg:HMPREF0421_20414, lacy:A4V08_23345, con:TQ29_09885, gvh:HMPREF9231_0364, gvh:HMPREF9231_0439, gvh:HMPREF9231_0356, gvg:HMPREF0421_21182